# One carbon pool by folate - Streptococcus sp. KHUD_013
KEGG pathway stkk00670
Organism: Streptococcus sp. KHUD_013
The steps and any description are KEGG's general ones. This genome's genes are matched to them by orthology.
Only part of this genome's gene assignments is listed here.
Class: Metabolism > Metabolism of cofactors and vitamins

## Reactions
L-Methionine => S-Adenosyl-L-methionine. Orthophosphate + Diphosphate + S-Adenosyl-L-methionine <=> ATP + L-Methionine + H2O (R00177, EC 2.5.1.6). Catalysed by S-adenosylmethionine synthetase: metK (ACOXXR_03640).

## Other genes on the map
lpdA (ACOXXR_04895): dihydrolipoyl dehydrogenase [K00382; EC 1.8.1.4]
